Cardiolipin Biosynthesis CL(i-12:0/a-13:0/a-13:0/i-13:0) (SMP0049471, PW050379)

Organism: Homo sapiens
Category: Disease

Description:
Cardiolipin (CL) is an important component of the inner mitochondrial membrane where it constitutes about 20% of the total lipid composition. It is essential for the optimal function of numerous enzymes that are involved in mitochondrial energy metabolism. (Wikipedia) Cardiolipin biosynthesis occurs mainly in the mitochondria, but there also exists an alternative synthesis route for CDP-diacylglycerol that takes place in the endoplasmic reticulum. This second route may supplement this pathway. All membrane-localized enzymes are coloured dark green in the image. First, dihydroxyacetone phosphate (or glycerone phosphate) from glycolysis is used by the cytosolic enzyme glycerol-3-phosphate dehydrogenase [NAD(+)] to synthesize sn-glycerol 3-phosphate. Second, the mitochondrial outer membrane enzyme glycerol-3-phosphate acyltransferase esterifies an acyl-group to the sn-1 position of sn-glycerol 3-phosphate to form 1-acyl-sn-glycerol 3-phosphate (lysophosphatidic acid or LPA). Third, the enzyme 1-acyl-sn-glycerol-3-phosphate acyltransferase converts LPA into phosphatidic acid (PA or 1,2-diacyl-sn-glycerol 3-phosphate) by esterifying an acyl-group to the sn-2 position of the glycerol backbone. PA is then transferred to the inner mitochondrial membrane to continue cardiolipin synthesis. Fourth, magnesium-dependent phosphatidate cytidylyltransferase catalyzes the conversion of PA into CDP-diacylglycerol. Fifth, CDP-diacylglycerol--glycerol-3-phosphate 3-phosphatidyltransferase synthesizes phosphatidylglycerophosphate (PGP). Sixth, phosphatidylglycerophosphatase and protein-tyrosine phosphatase dephosphorylates PGP to form phosphatidylglycerol (PG). Last, cardiolipin synthase catalyzes the synthesis of cardiolipin by transferring a phosphatidyl group from a second CDP-diacylglycerol to PG. It requires a divalent metal cation cofactor. Newly synthesized cardiolipins undergo remodeling, a process carried out by the enzyme tafazzin. A mutated tafazzin gene disrupts this post-synthetic remodeling and causes Barth syndrome (BTHS), an X-linked human disease (PMID: 16973164). BTHS patients seem to lack acyl specificity and consequently, many potential cardiolipin species can exist (PMID: 16226238).

Proteins:
Phosphatidate cytidylyltransferase 2 (CDS2, O95674); Cardiolipin synthase (CRLS1, Q9UJA2); CDP-diacylglycerol--glycerol-3-phosphate 3-phosphatidyltransferase, mitochondrial (PGS1, Q32NB8); Glycerol-3-phosphate acyltransferase 1, mitochondrial (GPAM, Q9HCL2); Glycerol-3-phosphate dehydrogenase [NAD(+)], cytoplasmic (GPD1, P21695); Phosphatidylglycerophosphatase and protein-tyrosine phosphatase 1 (PTPMT1, Q8WUK0); 1-acyl-sn-glycerol-3-phosphate acyltransferase epsilon (AGPAT5, Q9NUQ2)

Metabolites:
Anteisotridecanoyl-CoA; CDP-DG(a-13:0/i-13:0); CDP-DG(i-12:0/a-13:0); CL(i-12:0/a-13:0/a-13:0/i-13:0); Coenzyme A; Cytidine monophosphate; Cytidine triphosphate; Dihydroxyacetone phosphate; Glycerol 3-phosphate; Hydrogen Ion; Isododecanoyl-CoA; LPA(i-12:0/0:0); NAD; NADH; PA(i-12:0/a-13:0); PG(i-12:0/a-13:0); PGP(i-12:0/a-13:0); Phosphate; Pyrophosphate; Water

Reactions:
1. NADH + Dihydroxyacetone phosphate + Hydrogen Ion => NAD + Glycerol 3-phosphate; catalysed by Glycerol-3-phosphate dehydrogenase [NAD(+)], cytoplasmic (GPD1)
2. Isododecanoyl-CoA + Glycerol 3-phosphate => Coenzyme A + LPA(i-12:0/0:0); catalysed by Glycerol-3-phosphate acyltransferase 1, mitochondrial (GPAM)
3. LPA(i-12:0/0:0) + Anteisotridecanoyl-CoA => Coenzyme A + PA(i-12:0/a-13:0); catalysed by 1-acyl-sn-glycerol-3-phosphate acyltransferase epsilon (AGPAT5)
4. Cytidine triphosphate + PA(i-12:0/a-13:0) => CDP-DG(i-12:0/a-13:0) + Pyrophosphate; catalysed by Phosphatidate cytidylyltransferase 2 (CDS2); EC 2.7.7.41
5. CDP-DG(i-12:0/a-13:0) + Glycerol 3-phosphate => Cytidine monophosphate + PGP(i-12:0/a-13:0); catalysed by CDP-diacylglycerol--glycerol-3-phosphate 3-phosphatidyltransferase, mitochondrial (PGS1); EC 2.7.8.5
6. Water + PGP(i-12:0/a-13:0) => PG(i-12:0/a-13:0) + Phosphate; catalysed by Phosphatidylglycerophosphatase and protein-tyrosine phosphatase 1 (PTPMT1)
7. CDP-DG(a-13:0/i-13:0) + PG(i-12:0/a-13:0) => Cytidine monophosphate + CL(i-12:0/a-13:0/a-13:0/i-13:0); catalysed by Cardiolipin synthase (CRLS1)

Linked pathways:
Glycolysis via Dihydroxyacetone phosphate

References:
PMID 16678169, PMID 21173190, PMID 22409430, PMID 18238778, PMID 16460752, PMID 24549054, PMID 7772607, PMID 14702039, PMID 17974005